Solarfood_original (AzizBenA/iABA974_SoF1_GEM): Murein Recycling
Organism: an organism or community that the file does not name
14 reactions and 4 genes.
The model file names no subsystems; reactions are grouped by the subsystem or pathway that their identifiers have in BiGG, VMH, KEGG or MetaCyc, so a group may be only a fragment of its pathway.

reaction | equation | compartment | EC | gene rule | PMID
D-alanine-D-alanine dipeptidase | D-Alanyl-D-alanine + H2O → 2 D-Alanine | cytosol | 3.4.13.22 | AAFOLC_10080 | -
D alanine D alanine dipeptidase | D-Alanyl-D-alanine + H2O → 2 D-Alanine | periplasm | 3.4.13.22 | AAFOLC_10080 | -
Murein D,D-endopeptidase (murein3px4p) (periplasm) | H2O + Two disacharide linked murein units, tripeptide crosslinked tetrapeptide (A2pm->D-ala) (middle of chain) → Two linked disacharide tetrapeptide and tripeptide murein units (uncrosslinked, middle of chain) | periplasm | - | AAFOLC_17365 | -
Murein lytic transglycosylase (murein4p3p) (periplasm) | Two linked disacharide tetrapeptide and tripeptide murein units (uncrosslinked, middle of chain) → N-Acetyl-D-glucosamine(anhydrous)N-Acetylmuramyl-tripeptide + N-Acetyl-D-glucosamine(anhydrous)N-Acetylmuramyl-tetrapeptide | periplasm | - | - | -
N-Acetyl-D-glucosamine(anhydrous)N-Acetylmuramyl-tripeptide amidase (periplasm) | N-Acetyl-D-glucosamine(anhydrous)N-Acetylmuramyl-tripeptide + H2O → L-alanine-D-glutamate-meso-2,6-diaminoheptanedioate + N-Acetyl-D-glucosamine(anhydrous)N-Acetylmuramic acid | periplasm | - | - | -
Tripeptide (LalaDgluMdap) transport via ABC system (periplasm) | L-alanine-D-glutamate-meso-2,6-diaminoheptanedioate [periplasm] + ATP [cytosol] + H2O [cytosol] → L-alanine-D-glutamate-meso-2,6-diaminoheptanedioate [cytosol] + ADP [cytosol] + H+ [cytosol] + Phosphate [cytosol] | several | - | - | -
L-alanyl-gamma-D-glutamyl-meso-diaminopimelate hydrolase | L-alanine-D-glutamate-meso-2,6-diaminoheptanedioate + H2O → Meso-2,6-Diaminoheptanedioate + L-alanine-D-glutamate | cytosol | - | - | -
L-alanyl-gamma-glutamate epimerase | L-alanine-D-glutamate ⇌ L-alanine-L-glutamate | cytosol | 5.1.1.20 | AAFOLC_16075 | -
L-alanyl-gamma-L-glutamate peptidase | L-alanine-L-glutamate + H2O → L-Alanine + L-Glutamate | cytosol | 3.4.13.18 | AAFOLC_18495 | -
N-Acetyl-D-glucosamine(anhydrous)N-Acetylmuramyl-tetrapeptide L,D-carboxypeptidase (periplasmic) | N-Acetyl-D-glucosamine(anhydrous)N-Acetylmuramyl-tetrapeptide + H2O → D-Alanine + N-Acetyl-D-glucosamine(anhydrous)N-Acetylmuramyl-tripeptide | periplasm | - | - | -
Murein D,D-endopeptidase (murein5px4p) (periplasm) | H2O + Two disacharide linked murein units, pentapeptide crosslinked tetrapeptide (A2pm->D-ala) (middle of chain) → Two linked disacharide pentapeptide and tetrapeptide murein units (uncrosslinked, middle of chain) | periplasm | - | AAFOLC_17365 | -
Murein D,D-endopeptidase (murein4px4px4p) (periplasm) | H2O + Three disacharide linked murein units (tetrapeptide crosslinked tetrapeptide (A2pm->D-ala) & tetrapeptide corsslinked tetrapeptide (A2pm->D-ala)) (middle of chain) → Three disacharide linked murein units (tetrapeptide crosslinked tetrapeptide (A2pm->D-ala), one uncrosslinked tetrapaptide) (middle of chain) | periplasm | - | AAFOLC_17365 | -
Murein lytic transglycosylase (murein4px4p4p) (periplasm) | Three disacharide linked murein units (tetrapeptide crosslinked tetrapeptide (A2pm->D-ala), one uncrosslinked tetrapaptide) (middle of chain) → N-Acetyl-D-glucosamine(anhydrous)N-Acetylmuramyl-tetrapeptide + Two disacharide linked murein units, tetrapeptide corsslinked tetrapeptide (A2pm->D-ala) (middle of chain) | periplasm | - | - | -
Murein D,D-endopeptidase (murein4px4p) (periplasm) | H2O + Two disacharide linked murein units, tetrapeptide corsslinked tetrapeptide (A2pm->D-ala) (middle of chain) → Two linked disacharide tetrapeptide murein units (uncrosslinked, middle of chain) | periplasm | - | AAFOLC_17365 | -